Phenylobacterium-zucineum (paromita98/RECONSTRUCTION-OF-GENOME-SCALE-METABOLIC-MODEL): S-adenosyl-L-methionine salvage I
Organism: Phenylobacterium zucineum
5 reactions and 3 genes.

1. Methylthioadenosine methylthioribohydrolase (rxn01021_c0), EC 3.2.2.9, 3.2.2.16
   H2O + 5-Methylthioadenosine ⇌ Adenine + 5-Methylthio-D-ribose  (cytosol)

2. 5-Methyltetrahydropteroyltri-L-glutamate:L-homocysteine S-methyltransferase (rxn03052_c0), EC 2.1.1.14
   Homocysteine + 5-Methyltetrahydropteroyltri-L-glutamate → L-Methionine + Tetrahydropteroyltri-L-glutamate  (cytosol)

3. ATP:L-methionine S-adenosyltransferase (rxn00126_c0), EC 2.5.1.6, 2.4.2.13
   H2O + ATP + L-Methionine → H+ + Phosphate + PPi + S-Adenosyl-L-methionine  (cytosol)
   Genes: NC_011143_1_239990_238830 or NC_011144_1_3902314_3901106

4. 5-methyltetrahydropteroyltri-L-glutamate:L-selenohomocysteine Se-methyltransferase (rxn16206_c0), EC 2.1.1.13
   5-Methyltetrahydropteroyltri-L-glutamate + Selenohomocysteine ⇌ Tetrahydropteroyltri-L-glutamate + Selenomethionine  (cytosol)
   Genes: NC_011144_1_3040373_3036810

5. ATP:L-selenomethione S-adenosyltransferase (rxn03264_c0), EC 2.5.1.6, 2.4.2.13
   H2O + ATP + Selenomethionine → H+ + Phosphate + PPi + Se-Adenosylselenomethionine  (cytosol)
   Genes: NC_011143_1_239990_238830 or NC_011144_1_3902314_3901106